model (cdalldorf/coralme): Exchange and demand reactions
Organism: an organism or community that the file does not name
242 reactions.

Boundary reactions, extracellular space, both ways: D-Glucose; H2O; H+; Phosphate; Ammonium; Fe3+; Potassium; Magnesium; Mn2+; Co2+; Zinc; CO2; Cu2+; O2; Fe2+; Sulfate; Sodium; Cadmium; Nickel; Nitrogen.
Boundary reactions, extracellular space, closed by default: 2-Phosphoglycolate; 3,4-Dihydroxybenzoate; 3 Hydroxyphenylacetic acid; 3-Methylbutanoic acid; 3-Oxoadipate; 4-Hydroxy-benzyl alcohol; 4-Hydroxybenzoate; Chloride; L-Arabinose; 4-Aminobutanoate; Acetoacetate; Acetaldehyde; N-Acetyl-D-glucosamine; Acetate; Choline; Cis-Aconitate; R Acetoin; Adenosine; Inosine; Adenine; Acetamide; 2-Oxoglutarate; L-Malate; D-Alanine; L-Glutamine; Allantoin; Cys-Gly; Maltose; Maltotriose; Ornithine; Beta-Alanine; Cellobiose; Methanol; Butanesulfonate; Butanesulfonate; Butyrate (n-C4:0); Benzoate; Calcium; 1,5-Diaminopentane; Choline sulfate; Citrate; Succinate; Formate; P-Cresol; L-Carnitine; Cu+; Cyanate; Deoxyadenosine; Decanoate (n-C10:0); Dodecanoate (n-C12:0); 2-Dehydro-3-deoxy-D-gluconate; D-Lactate; Dimethyl sulfide; Dimethyl sulfoxide; Deoxyribose; D-Serine; D-Galacturonate; Hexadecanoate (n-C16:0); Hexadecenoate (n-C16:1); Octadecanoate (n-C18:0); Octadecenoate (n-C18:1); Tetradecanoate (n-C14:0); Ethanolamine; Ethanesulfonate; Ethanol; H2; Fe(III)dicitrate; Ferric 2,3-dihydroxybenzoylserine; Enterochelin; Fe-enterobactin; D-Fructose; Fumarate; Sn-Glycero-3-phosphocholine; Sn-Glycero-3-phospho-1-inositol; Glycerophosphoserine; D-Galactose; D-Galactonate; D-Galactarate; D-Glucosamine; D-Glucarate; D-Glucuronate; Glycerol 3-phosphate; D-Glyceraldehyde; Glycine betaine; Glycerol 2-phosphate; Glycerol; Guanosine; Guanine; Hydrogen sulfide; Protoheme; Hexanesulfonate; L-Homoserine; Hypoxanthine; Hexanoate (n-C6:0); Taurine; Isocitrate; Indole; Myo-Inositol; Isethionic acid; Lactose; L-Cysteate; L-Lactate; Maltoheptaose; Maltohexaose; Maltopentaose; Maltotetraose; D-Mannose 1-phosphate; D-Mannose; Molybdate; Methanesulfonate; NMN; Nitrite; N Ribosylnicotinamide; Nitrate; Nitric oxide; Uridine; Oxaloacetate; Octanoate (n-C8:0); Orotate; Phthiocerol dimycocerosate A (Mtb); Propionate (n-C3:0); 1-Propanol; Phenylpropanoate; Phosphonate; L-Prolinylglycine; Putrescine; Pyruvate; Urate; Spermidine; Urea; D-Ribose; Salmochelin-S4-Fe-III; Salmochelin-S4; D-Sorbitol; Shikimate; Sulfite; Sulfoacetate; D-tartrate; Toluene; Trehalose; Thiosulfate; Tetradecenoate (n-C14:1); Vanillin; Vanillate; Xanthine; Xanthosine; D-Xylose; Deoxycytidine; Hg2+; Tungstate.
Boundary reactions, extracellular space, closed by default: Selenite; Selenate; (R)-Pantothenate; Cob(I)alamin; Thymidine; Nicotinate; 4-aminobenzoyl-glutamate.
Boundary reactions, extracellular space, leaves the system: L-Leucine; L-Alanine; Glycine; L-Serine; L-Threonine; L-Arginine; L-Lysine; L-Aspartate; L-Phenylalanine; L-Proline; Cytosine; L-Glutamate; Glycolate; L-Histidine; 4-Hydroxyphenylacetate; L-Isoleucine; L-Methionine; L-Tryptophan; L-Tyrosine; L-Valine; Uracil; L-Cysteine; Thiamin; 5'-Deoxyadenosine; 2-heptyl-3-hydroxy-4-quinolone; 4-Amino-4-deoxy-L-arabinose modified core oligosaccharide lipid A; Core oligosaccharide lipid A; 4-Amino-4-deoxy-L-arabinose modified core oligosaccharide lipid A (G. metallireducens, variant 1); Pseudomonas aeruginosa KDO2-lipidA; Phosphoethanolamine KDO(2)-lipid (A); Cold adapted KDO(2)-lipid (A); KDO(2)-lipid (A); Arsenate; Arsenite; Diphosphate; D-Malate; Deoxyinosine; Deoxyuridine; Cytidine; Deoxyguanosine; Oxalate; reduced pyocyanin; 5-methylphenazine-1-carboxylic acid betaine; reduced phenazine-1-carboxylic acid; Glyoxylate; D-Fructose 6-phosphate; D-Glucose 6-phosphate; D-Glucose 1-phosphate; 2-Oxobutanoate; L-Asparagine; Glycogen; D-Gluconate; DAMP; Malonate; D-Mannitol; Itaconate; N-Acetyl-L-glutamate; Salicylate; (R)-3-Hydroxybutanoate; trans-4-Hydroxy-L-proline; Citraconate; L-alanylglycine; gly-pro-L; gly-glu-L; Sucrose.